One subsystem of 2702.468 (emmamglass/bacterialvaginosis_interactions), a genome-scale metabolic model of Gardnerella vaginalis: 6 reactions and 4 genes.
The model file names no subsystems; reactions are grouped by the subsystem or pathway that their identifiers have in BiGG, VMH, KEGG or MetaCyc, so a group may be only a fragment of its pathway.
Gene identifiers with a prefix, such as vir:X953_15095, appear to be sequence matches in KEGG and can belong to other species.

reaction | equation | compartment | EC | gene rule | PMID
Sulfatide sulfohydrolase | Sulfatide + H2O <-> Cerebroside + Sulfate + H+ | cytosol | 3.1.6.1, 3.1.6.8 | vir:X953_15095 | -
Acylneuraminyl hydrolase | 5-acetamido-3,5-dideoxy-D-glycero-beta-D-galacto-non-2-ulopyranosonate + Cerebroside <-> GM4 + H2O | cytosol | 3.2.1.18 | gvh:HMPREF9231_0063 | -
R06099 | LacCer + H2O <-> alpha-D-Galactose + Glucocerebroside | cytosol | 3.2.1.23 | bbf:BBB_0459 or nao:Y958_30200 | -
ATP:sphinganine 1-phosphotransferase | Sphinganine + ATP <-> Sphinganine 1-phosphate + ADP + H+ | cytosol | 2.7.1.91 | - | -
Palmitoyl-CoA:L-serine C-palmitoyltransferase (decarboxylating) | L-Serine + H+ + Palmitoyl-CoA <-> 3-Dehydrosphinganine + CoA + CO2 | cytosol | 2.3.1.50 | - | -
Sphinganine:NADP+ 3-oxidoreductase | NADP + Sphinganine <-> NADPH + H+ + 3-Dehydrosphinganine | cytosol | 1.1.1.102 | - | -

Genes: vir:X953_15095, bbf:BBB_0459, nao:Y958_30200, gvh:HMPREF9231_0063

Subsystem: Sphingolipid metabolism